Path2Models BMID000000140976: Glycine, serine and threonine metabolism
Organism: Mesorhizobium ciceri bv. biserrulae (strain HAMBI 2942 / LMG 23838 / WSM1271)
50 reactions and 128 genes.
The model assigns no subsystems; reactions are grouped by the KEGG pathway of their KEGG reaction, so a group may be only a fragment of its pathway. Arrows are two-way because the pipeline did not curate directions.

1. L-serine hydro-lyase (adding homocysteine; L-cystathionine-forming), EC 4.2.1.22
   H2O + L-cystathionine dizwitterion ⇌ homocysteine zwitterion + L-serine  (intracellular)
   Genes: Mesci_0841 or MetaCyc_GHQ5_750_MONOMER or MetaCyc_GHQ5_779_MONOMER
   KEGG R01290

2. Trimethylaminoacetate:L-homosysteine S-methyltransferase, EC 2.1.1.5
   homocysteine zwitterion + betaine ⇌ N,N-dimethylglycine zwitterion + L-methionine zwitterion  (intracellular)
   Genes: Mesci_2384 or Mesci_3363 or Mesci_3387
   KEGG R02821

3. N,N-dimethylglycine:electron-transfer flavoprotein oxidoreductase (demethylating), EC 1.5.8.4
   H2O + Electron-transferring flavoprotein + N,N-dimethylglycine zwitterion ⇌ a reduced electron-transfer flavoprotein + sarcosine + formaldehyde  (intracellular)
   Genes: Mesci_0276 or Mesci_3080 or Mesci_3179 or Mesci_3332 or Mesci_3401
   KEGG R01565

4. sarcosine:electron-transfer flavoprotein oxidoreductase (demethylating), EC 1.5.8.3
   H2O + Electron-transferring flavoprotein + sarcosine ⇌ a reduced electron-transfer flavoprotein + glycine + formaldehyde  (intracellular)
   Genes: Mesci_0277 or Mesci_0278 or Mesci_0279 or Mesci_1813 or Mesci_1815 or Mesci_1816 or Mesci_1817 or Mesci_3336 or Mesci_3337 or Mesci_3338 or Mesci_3339 or Mesci_5157 or Mesci_5158 or Mesci_5159 or Mesci_5160
   KEGG R00611

5. sarcosine:oxygen oxidoreductase (demethylating), EC 1.5.3.1
   H2O + sarcosine + dioxygen ⇌ hydrogen peroxide + glycine + formaldehyde  (intracellular)
   Genes: Mesci_0277 or Mesci_0278 or Mesci_0279 or Mesci_1813 or Mesci_1815 or Mesci_1816 or Mesci_1817 or Mesci_3336 or Mesci_3337 or Mesci_3338 or Mesci_3339 or Mesci_5157 or Mesci_5158 or Mesci_5159 or Mesci_5160 or MetaCyc_GHQ5_279_MONOMER or MetaCyc_GHQ5_280_MONOMER or MetaCyc_GHQ5_281_MONOMER or MetaCyc_GHQ5_1839_MONOMER or MetaCyc_GHQ5_1841_MONOMER or MetaCyc_GHQ5_1842_MONOMER or MetaCyc_GHQ5_1843_MONOMER or MetaCyc_GHQ5_3374_MONOMER or MetaCyc_GHQ5_3375_MONOMER or MetaCyc_GHQ5_3376_MONOMER or MetaCyc_GHQ5_3377_MONOMER or MetaCyc_GHQ5_5219_MONOMER or MetaCyc_GHQ5_5220_MONOMER or MetaCyc_GHQ5_5221_MONOMER or MetaCyc_GHQ5_5222_MONOMER
   KEGG R00610

6. L-Serine:glyoxylate aminotransferase, EC 2.6.1.45
   L-serine + glyoxylate ⇌ glycine + 3-hydroxypyruvate  (intracellular)
   Genes: Mesci_2041 or Mesci_2043 or Mesci_4481 or Mesci_5634 or MetaCyc_GHQ5_2068_MONOMER
   KEGG R00588

7. L-Allothreonine acetaldehyde-lyase, EC 4.1.2.48, 4.1.2.49, 4.1.2.5
   glycine + acetaldehyde ⇌ L-allothreonine zwitterion  (intracellular)
   Genes: Mesci_1876
   KEGG R06171

8. 5,10-Methylenetetrahydrofolate:glycine hydroxymethyltransferase, EC 2.1.2.1
   (6R)-5,10-methylenetetrahydrofolate + H2O + glycine ⇌ L-serine + (6S)-5,6,7,8-tetrahydrofolate  (intracellular)
   Genes: Mesci_2043 or Mesci_4481 or Mesci_5634 or Mesci_0695 or Mesci_2038 or Mesci_4178 or Mesci_5146 or Mesci_5161 or MetaCyc_GHQ5_2070_MONOMER or MetaCyc_GHQ5_4537_MONOMER or MetaCyc_GHQ5_5696_MONOMER
   KEGG R00945

9. L-Serine:pyruvate aminotransferase, EC 2.6.1.51
   pyruvate + L-serine ⇌ L-alanine zwitterion + 3-hydroxypyruvate  (intracellular)
   Genes: Mesci_2041
   KEGG R00585

10. D-Glycerate:NAD+ 2-oxidoreductase, EC 1.1.1.26, 1.1.1.29, 1.1.1.79, 1.1.1.81
   H(+) + NADH(2-) + 3-hydroxypyruvate ⇌ D-glycerate + NAD(+)  (intracellular)
   Genes: Mesci_0071 or Mesci_0361
   KEGG R01388

11. D-Glycerate:NADP+ 2-oxidoreductase, EC 1.1.1.79, 1.1.1.81, 1.1.1.92
   H(+) + 3-hydroxypyruvate + NADPH ⇌ D-glycerate + NADP(+)  (intracellular)
   Genes: Mesci_0071 or Mesci_0361 or MetaCyc_GHQ5_364_MONOMER
   KEGG R01392

12. ATP:(R)-glycerate 3-phosphotransferase, EC 2.7.1.31
   H(+) + 3-phospho-D-glycerate + ADP ⇌ D-glycerate + ATP  (intracellular)
   Genes: MetaCyc_GHQ5_364_MONOMER
   KEGG R01514

13. ATP:(R)-glycerate 2-phosphotransferase, EC 2.7.1.165, 2.7.1.31
   H(+) + 2-phospho-D-glycerate + ADP ⇌ D-glycerate + ATP  (intracellular)
   Genes: MetaCyc_GHQ5_364_MONOMER
   KEGG R08572

14. p-Cumic alcohol:NADP+ oxidoreductase, EC 1.2.1.8
   H2O + betaine aldehyde + NADP(+) ⇌ 2 H(+) + betaine + NADPH  (intracellular)
   Genes: Mesci_4924
   KEGG R02566

15. p-cumic alcohol:NAD+ oxidoreductase, EC 1.2.1.3, 1.2.1.8
   H2O + betaine aldehyde + NAD(+) ⇌ 2 H(+) + NADH(2-) + betaine  (intracellular)
   Genes: Mesci_4924 or MetaCyc_GHQ5_4984_MONOMER
   KEGG R02565

16. 3-Phospho-D-glycerate:NAD+ 2-oxidoreductase, EC 1.1.1.95
   H(+) + NADH(2-) + 3-phospho-hydroxypyruvate ⇌ 3-phospho-D-glycerate + NAD(+)  (intracellular)
   Genes: Mesci_1304 or Mesci_1660 or Mesci_5287 or MetaCyc_GHQ5_1314_MONOMER
   KEGG R01513

17. 2-Phospho-D-glycerate 2,3-phosphomutase, EC 5.4.2.1, 5.4.2.4
   3-phospho-D-glycerate ⇌ 2-phospho-D-glycerate  (intracellular)
   Genes: Mesci_0751 or Mesci_2749 or Mesci_5049 or Mesci_5455 or MetaCyc_GHQ5_757_MONOMER or MetaCyc_GHQ5_2782_MONOMER or MetaCyc_GHQ5_3463_MONOMER or MetaCyc_GHQ5_4137_MONOMER or MetaCyc_GHQ5_4740_MONOMER or MetaCyc_GHQ5_5111_MONOMER or MetaCyc_GHQ5_5517_MONOMER
   KEGG R01518

18. L-threonine:NAD+ oxidoreductase, EC 1.1.1.103
   2 H(+) + NADH(2-) + L-2-amino-3-oxobutanoate ⇌ L-threonine zwitterion + NAD(+)  (intracellular)
   Genes: Mesci_4552 or Mesci_5638 or MetaCyc_GHQ5_4609_MONOMER or MetaCyc_GHQ5_5700_MONOMER
   KEGG R01465

19. L-Homoserine:NAD+ oxidoreductase, EC 1.1.1.3
   H(+) + NADH(2-) + L-aspartate 4-semialdehyde ⇌ L-homoserine zwitterion + NAD(+)  (intracellular)
   Genes: Mesci_4216
   KEGG R01773

20. ATP:L-homoserine O-phosphotransferase, EC 2.7.1.39
   H(+) + O-phosphonato-L-homoserine(2-) + ADP ⇌ ATP + L-homoserine zwitterion  (intracellular)
   Genes: Mesci_5016 or MetaCyc_GHQ5_5078_MONOMER
   KEGG R01771

21. L-homoserine:NADP+ oxidoreductase, EC 1.1.1.3
   H(+) + L-aspartate 4-semialdehyde + NADPH ⇌ L-homoserine zwitterion + NADP(+)  (intracellular)
   Genes: Mesci_4216 or MetaCyc_GHQ5_1473_MONOMER or MetaCyc_GHQ5_4267_MONOMER
   KEGG R01775

22. L-Aspartate-4-semialdehyde:NADP+ oxidoreductase (phosphorylating), EC 1.2.1.11
   H(+) + 4-phosphonato-L-aspartic acid(2-) + NADPH ⇌ L-aspartate 4-semialdehyde + NADP(+) + phosphate  (intracellular)
   Genes: Mesci_0935 or MetaCyc_GHQ5_942_MONOMER
   KEGG R02291

23. L-2,4-diaminobutyrate:2-oxoglutarate 4-aminotransferase, EC 2.6.1.-, 2.6.1.76
   2-oxoglutarate + L-2,4-diazaniumylbutyrate ⇌ L-aspartate 4-semialdehyde + L-glutamate  (intracellular)
   Genes: Mesci_5780 or Mesci_2496
   KEGG R06977

24. L-Aspartate-4-semialdehyde:NAD+ oxidoreductase, EC 1.2.1.-
   H2O + L-aspartate 4-semialdehyde + NAD(+) ⇌ H(+) + H(+) + NADH(2-) + L-aspartate(1-)  (intracellular)
   Genes: Mesci_2497
   KEGG R09805

25. ATP:L-aspartate 4-phosphotransferase, EC 2.7.2.4
   ATP + L-aspartate(1-) ⇌ 4-phosphonato-L-aspartic acid(2-) + ADP  (intracellular)
   Genes: Mesci_1612 or MetaCyc_GHQ5_1625_MONOMER
   KEGG R00480

26. dihydrolipoylprotein:NAD+ oxidoreductase, EC 1.8.1.4
   H(+) + NADH(2-) + lipoylprotein ⇌ dihydrolipoylprotein + NAD(+)  (intracellular)
   Genes: Mesci_0884 or Mesci_0995 or Mesci_3699
   KEGG R03815

27. S-aminomethyldihydrolipoylprotein:(6S)-tetrahydrofolate aminomethyltransferase (ammonia-forming), EC 2.1.2.10
   NH4(+) + dihydrolipoylprotein + (6R)-5,10-methylenetetrahydrofolate ⇌ (6S)-5,6,7,8-tetrahydrofolate + S(8)-aminomethyldihydrolipoylprotein  (intracellular)
   Genes: Mesci_0695 or Mesci_2038 or Mesci_4178 or Mesci_5146 or Mesci_5161 or Mesci_2043 or Mesci_4481 or Mesci_5634
   KEGG R04125

28. glycine:lipoylprotein oxidoreductase (decarboxylating and acceptor-aminomethylating), EC 1.4.4.2
   CO(2) + S(8)-aminomethyldihydrolipoylprotein ⇌ glycine + lipoylprotein  (intracellular)
   Genes: Mesci_4180
   KEGG R03425

29. L-threonine acetaldehyde-lyase (glycine-forming), EC 4.1.2.48, 4.1.2.5
   glycine + acetaldehyde ⇌ L-threonine zwitterion  (intracellular)
   Genes: Mesci_1876 or MetaCyc_GHQ5_1903_MONOMER
   KEGG R00751

30. L-threonine ammonia-lyase (2-oxobutanoate-forming), EC 4.3.1.19
   NH4(+) + 2-oxobutanoate ⇌ L-threonine zwitterion  (intracellular)
   Genes: Mesci_0790 or Mesci_1558 or Mesci_2505 or Mesci_2617 or Mesci_3525 or Mesci_4922 or MetaCyc_GHQ5_3568_MONOMER
   KEGG R00996

31. O-phospho-L-homoserine phosphate-lyase (adding water;L-threonine-forming), EC 4.2.3.1, 4.2.99.2
   O-phosphonato-L-homoserine(2-) + H2O ⇌ L-threonine zwitterion + phosphate  (intracellular)
   Genes: Mesci_5007 or MetaCyc_GHQ5_5069_MONOMER
   KEGG R01466

32. Acetyl-CoA:glycine C-acetyltransferase, EC 2.3.1.29, 2.3.1.37
   H(+) + CoA + L-2-amino-3-oxobutanoate ⇌ acetyl-CoA(4-) + glycine  (intracellular)
   Genes: Mesci_4553 or MetaCyc_GHQ5_4610_MONOMER
   KEGG R00371

33. succinyl-CoA:glycine C-succinyltransferase (decarboxylating), EC 2.3.1.37
   H(+) + glycine + succinyl-CoA(5-) ⇌ CoA + CO(2) + 5-aminolevulinate  (intracellular)
   Genes: Mesci_5952
   KEGG R00830

34. Glycine:2-oxoglutarate aminotransferase, EC 2.6.1.4, 2.6.1.44
   2-oxoglutarate + glycine ⇌ glyoxylate + L-glutamate  (intracellular)
   Genes: Mesci_2041
   KEGG R00372

35. 3-Phosphoserine:2-oxoglutarate aminotransferase, EC 2.6.1.52
   2-oxoglutarate + O-phospho-L-serine ⇌ 3-phospho-hydroxypyruvate + L-glutamate  (intracellular)
   Genes: Mesci_1303 or MetaCyc_GHQ5_1313_MONOMER
   KEGG R04173

36. Glycine:ferricytochrome-c oxidoreductase (deaminating), EC 1.4.2.1
   H2O + 2 ferricytochrome c + glycine ⇌ 2 H(+) + NH4(+) + 2 ferrocytochrome c + glyoxylate  (intracellular)
   Genes: Mesci_2041
   KEGG R00364

37. glycine:oxygen oxidoreductase (deaminating), EC 1.4.3.19, 1.4.3.3
   H2O + glycine + dioxygen ⇌ NH4(+) + hydrogen peroxide + glyoxylate  (intracellular)
   Genes: Mesci_2041
   KEGG R00366

38. L-serine ammonia-lyase, EC 4.2.1.13, 4.3.1.15, 4.3.1.17, 4.3.1.19
   NH4(+) + pyruvate ⇌ L-serine  (intracellular)
   Genes: Mesci_4002 or Mesci_0790 or Mesci_1558 or Mesci_2505 or Mesci_2617 or Mesci_3525 or Mesci_4922 or MetaCyc_GHQ5_4052_MONOMER
   KEGG R00220

39. O-phospho-L-serine phosphohydrolase, EC 3.1.3.2, 3.1.3.26, 3.1.3.3, 3.1.3.8
   H2O + O-phospho-L-serine ⇌ L-serine + phosphate  (intracellular)
   Genes: Mesci_3229 or MetaCyc_GHQ5_3265_MONOMER
   KEGG R00582

40. CDP-diacylglycerol:L-serine 3-phosphatidyltransferase, EC 2.7.8.8
   H(+) + CMP + 3-sn-phosphatidyl-L-serine ⇌ a CDP-diacylglycerol + L-serine  (intracellular)
   Genes: Mesci_4778 or MetaCyc_GHQ5_4837_MONOMER
   KEGG R01800

41. L-serine hydro-lyase [adding 1-C-(indol-3-yl)glycerol 3-phosphate; L-tryptophan and glyceraldehyde-3-phosphate-forming], EC 4.2.1.20
   H2O + D-glyceraldehyde 3-phosphate + L-tryptophan zwitterion ⇌ L-serine + (1S,2R)-1-C-(indol-3-yl)glycerol 3-phosphate(2-)  (intracellular)
   Genes: Mesci_0450 or Mesci_0451 or MetaCyc_GHQ5_453_MONOMER or MetaCyc_GHQ5_454_MONOMER
   KEGG R02722

42. L-serine hydro-lyase (adding hydrogen sulfide, L-cysteine-forming), EC 4.2.1.22, 4.4.1.1
   H2O + L-cysteine zwitterion ⇌ H(+) + L-serine + hydrogen sulfide  (intracellular)
   Genes: Mesci_0841
   KEGG R00891

43. aminoacetone:oxygen oxidoreductase(deaminating), EC 1.4.3.21, 1.4.3.4
   NH4(+) + hydrogen peroxide + methylglyoxal ⇌ ammonioacetone + H2O + dioxygen  (intracellular)
   Genes: Mesci_0946 or Mesci_1447
   KEGG R02529

44. L-cystathionine cysteine-lyase (deaminating; 2-oxobutanoate-forming), EC 4.4.1.1
   H2O + L-cystathionine dizwitterion ⇌ NH4(+) + 2-oxobutanoate + L-cysteine zwitterion  (intracellular)
   Genes: MetaCyc_GHQ5_779_MONOMER
   KEGG R01001

45. R08557, EC 1.1.1.-, 1.1.1.1, 1.1.99.1
   H(+) + NADH(2-) + betaine aldehyde ⇌ NAD(+) + choline  (intracellular)
   Genes: Mesci_4923 or MetaCyc_GHQ5_4983_MONOMER
   KEGG R08557

46. choline:acceptor 1-oxidoreductase, EC 1.1.99.1
   choline + an oxidized electron acceptor ⇌ AH2 + betaine aldehyde  (intracellular)
   Genes: Mesci_4923 or MetaCyc_GHQ5_4983_MONOMER or MetaCyc_GHQ5_1658_MONOMER
   KEGG R01025

47. R08558, EC 1.1.1.-, 1.1.1.1
   H(+) + betaine aldehyde + NADPH ⇌ NADP(+) + choline  (intracellular)
   Genes: Mesci_4923
   KEGG R08558

48. Creatine amidinohydrolase, EC 3.5.3.3
   H2O + creatine zwitterion ⇌ urea + sarcosine  (intracellular)
   Genes: MetaCyc_GHQ5_4453_MONOMER
   KEGG R01566

49. R09800, EC 4.2.1.108
   H2O + ectoine zwitterion ⇌ N-alpha-Acetyl-L-2,4-diaminobutyrate  (intracellular)
   Genes: Mesci_2507
   KEGG R09800

50. N2-acetyl-L-2,4-diaminobutanoate amidohydrolase, EC 3.5.1.-
   H2O + N-alpha-Acetyl-L-2,4-diaminobutyrate ⇌ acetate + L-2,4-diazaniumylbutyrate  (intracellular)
   Genes: Mesci_2508
   KEGG R09801